Pathway: Citrate cycle (TCA cycle) - Tetragenococcus halophilus YJ1
KEGG pathway tey00020
Organism: Tetragenococcus halophilus YJ1 (Prokaryotes > Bacteria > Bacilli > Tetragenococcus)
Genes are placed on KEGG's reference pathway by orthology. The organism may not use every step.
Class: Metabolism > Carbohydrate metabolism

The citrate cycle (TCA cycle, Krebs cycle) is an important aerobic pathway for the final steps of the oxidation of carbohydrates and fatty acids. The cycle starts with acetyl-CoA, the activated form of acetate, derived from glycolysis and pyruvate oxidation for carbohydrates and from beta oxidation of fatty acids. The two-carbon acetyl group in acetyl-CoA is transferred to the four-carbon compound of oxaloacetate to form the six-carbon compound of citrate. In a series of reactions two carbons in citrate are oxidized to CO2 and the reaction pathway supplies NADH for use in the oxidative phosphorylation and other metabolic processes. The pathway also supplies important precursor metabolites including 2-oxoglutarate. At the end of the cycle the remaining four-carbon part is transformed back to oxaloacetate. According to the genome sequence data, many organisms seem to lack genes for the full cycle, but contain genes for specific segments.

## Pyruvate oxidation, pyruvate => acetyl-CoA (module M00307, complete in this genome)
1. Pyruvate + Thiamin diphosphate => 2-(alpha-Hydroxyethyl)thiamine diphosphate. Pyruvate + Thiamin diphosphate <=> 2-(alpha-Hydroxyethyl)thiamine diphosphate + CO2 (R00014, EC 1.2.4.1). Catalysed by pyruvate dehydrogenase E1 component subunit alpha: pdhA (GLW17_01565); pyruvate dehydrogenase E1 component subunit beta: GLW17_01560.
2. 2-(alpha-Hydroxyethyl)thiamine diphosphate + Enzyme N6-(lipoyl)lysine <=> [Dihydrolipoyllysine-residue acetyltransferase] S-acetyldihydrolipoyllysine + Thiamin diphosphate (R03270, EC 1.2.4.1). Catalysed by pyruvate dehydrogenase E1 component subunit alpha: pdhA; pyruvate dehydrogenase E1 component subunit beta: GLW17_01560.
3. [Dihydrolipoyllysine-residue acetyltransferase] S-acetyldihydrolipoyllysine <=> Acetyl-CoA + Enzyme N6-(dihydrolipoyl)lysine. Acetyl-CoA + Enzyme N6-(dihydrolipoyl)lysine <=> CoA + [Dihydrolipoyllysine-residue acetyltransferase] S-acetyldihydrolipoyllysine (R02569, EC 2.3.1.12). Catalysed by pyruvate dehydrogenase E2 component (dihydrolipoyllysine-residue acetyltransferase): GLW17_01555.
Alternative to steps 1-3: Pyruvate => Acetyl-CoA. Pyruvate + CoA + NAD+ <=> Acetyl-CoA + CO2 + NADH + H+ (R00209, EC 1.2.1.104). Catalysed by pyruvate dehydrogenase E1 component subunit alpha: pdhA; pyruvate dehydrogenase E1 component subunit beta: GLW17_01560; dihydrolipoyl dehydrogenase: lpdA (GLW17_01550); pyruvate dehydrogenase E2 component (dihydrolipoyllysine-residue acetyltransferase): GLW17_01555. Alternatively: 2 Reduced ferredoxin + Acetyl-CoA + CO2 + 2 H+ <=> 2 Oxidized ferredoxin + Pyruvate + CoA (R01196, EC 1.2.7.1). Catalysed by pyruvate-ferredoxin/flavodoxin oxidoreductase: nifJ (GLW17_09440). Alternatively: Pyruvate + CoA + Oxidized flavodoxin <=> Acetyl-CoA + CO2 + Reduced flavodoxin (R10866, EC 1.2.8.1). Catalysed by pyruvate-ferredoxin/flavodoxin oxidoreductase: nifJ.
4. Enzyme N6-(dihydrolipoyl)lysine <=> Enzyme N6-(lipoyl)lysine. Enzyme N6-(dihydrolipoyl)lysine + NAD+ <=> Enzyme N6-(lipoyl)lysine + NADH + H+ (R07618, EC 1.8.1.4). Catalysed by dihydrolipoyl dehydrogenase: lpdA.

## Further reactions
Isocitrate <=> 2-Oxoglutarate. Isocitrate + NAD+ <=> 2-Oxoglutarate + CO2 + NADH + H+ (R00709, EC 1.1.1.41). Catalysed by isocitrate dehydrogenase (NAD+): GLW17_07785.
Fumarate <=> (S)-Malate. (S)-Malate <=> Fumarate + H2O (R01082, EC 4.2.1.2). Catalysed by fumarate hydratase, class II: GLW17_09125.
Oxaloacetate => Phosphoenolpyruvate. ATP + Oxaloacetate <=> ADP + Phosphoenolpyruvate + CO2 (R00341, EC 4.1.1.49). Catalysed by phosphoenolpyruvate carboxykinase (ATP): GLW17_08735.
Pyruvate => Oxaloacetate. ATP + Pyruvate + HCO3- <=> ADP + Orthophosphate + Oxaloacetate (R00344, EC 6.4.1.1). Catalysed by pyruvate carboxylase: GLW17_01520.

## Compounds on the reference map, across all species
Pyruvate; Acetyl-CoA; 2-Oxoglutarate; Oxaloacetate; Succinate; Thiamin diphosphate; Phosphoenolpyruvate; Succinyl-CoA; Fumarate; (S)-Malate; Citrate; Isocitrate; cis-Aconitate; 2-(alpha-Hydroxyethyl)thiamine diphosphate; Oxalosuccinate; 3-Carboxy-1-hydroxypropyl-ThPP; Enzyme N6-(lipoyl)lysine; Enzyme N6-(dihydrolipoyl)lysine; [Dihydrolipoyllysine-residue succinyltransferase] S-succinyldihydrolipoyllysine; [Dihydrolipoyllysine-residue acetyltransferase] S-acetyldihydrolipoyllysine

## Modules complete in this genome
Gluconeogenesis, oxaloacetate => fructose-6P (M00003)
Pyruvate oxidation, pyruvate => acetyl-CoA (M00307)

## Related pathways
Glycolysis / Gluconeogenesis; Ascorbate and aldarate metabolism; Fatty acid biosynthesis; Fatty acid degradation; Oxidative phosphorylation; Arginine biosynthesis; Alanine, aspartate and glutamate metabolism; Valine, leucine and isoleucine degradation; Tyrosine metabolism; D-Amino acid metabolism; Glyoxylate and dicarboxylate metabolism
